1262944.0 (lanl/friendlyNets): Reactions with no subsystem (part 1 of 2)
Organism: Roseburia sp. CAG:303
198 reactions and 164 genes.

1. FACOAL160(ISO), EC 6.2.1.3
   fa6 + ATP + CoA -> AMP + fa6coa + PPi  (cytosol)
   Genes: CDE53305.1 or CDE52713.1 or CDE55360.1 or CDE53871.1

2. DNA replication
   -> DNA replication  (cytosol)
   Genes: CDE53816.1 or CDE53697.1 or CDE53417.1 or (CDE55211.1 and CDE53074.1 and CDE52755.1 and CDE53486.1 and CDE54903.1 and CDE53078.1 and CDE55790.1 and CDE53720.1 and CDE53079.1 and CDE54904.1 and CDE53075.1 and CDE55678.1 and CDE53480.1 and CDE55605.1)

3. biomass
   0.00719528 Mn2+ + 0.0251172 Phosphatidylglycerol dioctadecanoyl + 0.00309563 Stearoyllipoteichoic acid (n=24), linked, unsubstituted + 0.00309563 Stearoyllipoteichoic acid (n=24), linked, glucose substituted + 0.0251172 phosphatidylethanolamine dioctadecanoyl + 0.0251172 Stearoylcardiolipin (B. subtilis) + 0.00309563 Stearoyllipoteichoic acid (n=24), linked, N-acetyl-D-glucosamine + 0.00309563 tcam + 0.00719528 Ca2+ + 0.00309563 Stearoyllipoteichoic acid (n=24), linked, D-alanine substituted + 0.00719528 Cl- + 0.0116907 dGTP + 0.00719528 S-Adenosyl-L-methionine + 0.409331 Glycine + 0.176189 L-Phenylalanine + RNA transcription + Protein biosynthesis + 0.00719528 Siroheme + 0.161028 L-Proline + 0.00719528 Calomide + 0.00719528 Tetrahydrofolate + 0.00719528 FAD + 0.0544956 L-Tryptophan + 0.0151845 TTP + 0.0424026 GTP + 0.00309563 glycerol teichoic acid (n=45), linked, unsubstituted + 0.11104 L-Tyrosine + 0.186842 L-Threonine + 0.267561 L-Alanine + 0.00719528 Sulfate + 0.0261242 CTP + 0.261005 L-Glutamine + 41.2914 ATP + 0.00719528 NADP + 0.056954 L-Cysteine + 0.00719528 Fe2+ + 0.00719528 BIOT + 0.193398 L-Arginine + 0.00719528 Heme + 0.00719528 Putrescine + 0.34746 L-Leucine + 0.00719528 UDP-N-acetylglucosamine + 0.00719528 CoA + 0.00719528 ACP + 0.00719528 Spermidine + 0.148326 L-Aspartate + 0.00719528 TPP + 0.00309563 glycerol teichoic acid (n=45), linked, D-ala substituted + 0.00719528 Mg + 0.00309563 Bactoprenyl diphosphate + 0.00719528 NAD + DNA replication + 0.261005 L-Glutamate + 0.00309563 Peptidoglycan polymer (n subunits) + 0.0151845 dATP + 0.00719528 FMN + 0.00719528 K+ + 0.216753 L-Serine + 0.00719528 GSH + 0.00719528 Zn2+ + 0.00719528 Menaquinone 8 + 0.307716 L-Valine + 0.148326 L-Asparagine + 41.257 H+ + 0.0819482 L-Histidine + 0.113498 L-Methionine + 0.0116907 dCTP + 0.00719528 Riboflavin + 0.270429 L-Isoleucine + 0.0282247 UTP + 0.00719528 5-Methyltetrahydrofolate + 0.00719528 fe3 + 0.323695 L-Lysine + 0.00719528 10-Formyltetrahydrofolate + 0.00309563 glycerol teichoic acid (n=45), linked, glucose substituted + 0.00719528 Ubiquinone-8 + 0.00719528 Co2+ + 0.00719528 Cu2+ + 0.00719528 Pyridoxal phosphate + 0.00719528 2-Demethylmenaquinone 8 -> 0.00719528 Cobinamide + Biomass + 41.2498 Phosphate + 0.00719528 apo-ACP + 0.00719528 Dimethylbenzimidazole + 41.257 ADP + 0.0123825 Peptidoglycan polymer (n-1 subunits) + 45.354 H2O + 0.184897 PPi  (cytosol)

4. Teichoic acid (glucose substituted) export, EC 3.6.3.40
   Prenol-45n teichoic acid-glucose substituted + Peptidoglycan polymer (n-1 subunits) <-> glycerol teichoic acid (n=45), linked, glucose substituted + H+ + Undecaprenylphosphate  (cytosol)
   Genes: CDE53019.1 and CDE53018.1

5. Teichoic acid (unsubstituted) export, EC 3.6.3.40
   Prenol-45n teichoic acid + Peptidoglycan polymer (n-1 subunits) <-> glycerol teichoic acid (n=45), linked, unsubstituted + H+ + Undecaprenylphosphate  (cytosol)
   Genes: CDE53019.1 and CDE53018.1

6. Teichoic acid (D-alanine substituted) export, EC 3.6.3.40
   Prenol-45n teichoic acid-alanine substituted + Peptidoglycan polymer (n-1 subunits) <-> glycerol teichoic acid (n=45), linked, D-ala substituted + H+ + Undecaprenylphosphate  (cytosol)
   Genes: CDE53019.1 and CDE53018.1

7. Peptidoglycan subunit synthesis
   Undecaprenyl-diphospho-N-acetylmuramoyl--N-acetylglucosamine-L-ala-D-glu-meso-2-6-diaminopimeloyl-D-ala-D-ala + Peptidoglycan polymer (n-1 subunits) <-> Bactoprenyl diphosphate + Peptidoglycan polymer (n subunits)  (cytosol)
   Genes: CDE52751.1 or CDE55043.1

8. aminopeptidase, EC 3.4.13.18
   gly-asp-L + H2O <-> Glycine + L-Aspartate  (cytosol)
   Genes: CDE55108.1 or CDE55800.1

9. Gly-Phe aminopeptidase, EC 3.4.11.2
   Gly-Phe + H2O <-> L-Phenylalanine + Glycine  (cytosol)
   Genes: CDE55108.1 or CDE55800.1

10. aminopeptidase, EC 3.4.13.18
   L-alanylglycine + H2O <-> L-Alanine + Glycine  (cytosol)
   Genes: CDE55108.1 or CDE55800.1

11. Gly-Try aminopeptidase, EC 3.4.11.2
   Gly-Tyr + H2O <-> L-Tyrosine + Glycine  (cytosol)
   Genes: CDE55108.1 or CDE55800.1

12. aminopeptidase, EC 3.4.13.18
   Gly-Gln + H2O <-> Glycine + L-Glutamine  (cytosol)
   Genes: CDE55108.1 or CDE55800.1

13. Gly-Cys aminopeptidase, EC 3.4.11.2
   Gly-Cys + H2O <-> Glycine + L-Cysteine  (cytosol)
   Genes: CDE55108.1 or CDE55800.1

14. methionyl aminopeptidase
   gly-glu-L + H2O <-> L-Glutamate + Glycine  (cytosol)
   Genes: CDE55108.1 or CDE55800.1

15. 10-Formyltetrahydrofolate:L-glutamate ligase (ADP-forming), EC 6.3.2.12, 6.3.2.17
   10-Formyltetrahydrofolate + ATP + L-Glutamate -> 10-Formyl-THF-L-glutamate + ADP + Phosphate + H+  (cytosol)
   Genes: (CDE52983.1 or CDE52878.1 or CDE52984.1) and (CDE52983.1 or CDE52878.1 or CDE52984.1)

16. methionyl aminopeptidase
   ala-L-glu-L + H2O <-> L-Glutamate + L-Alanine  (cytosol)
   Genes: CDE55108.1 or CDE55800.1

17. methionyl aminopeptidase
   ala-L-Thr-L + H2O <-> L-Threonine + L-Alanine  (cytosol)
   Genes: CDE55108.1 or CDE55800.1

18. aminopeptidase, EC 3.4.13.18
   Ala-Gln + H2O <-> L-Alanine + L-Glutamine  (cytosol)
   Genes: CDE55108.1 or CDE55800.1

19. aminopeptidase, EC 3.4.13.18
   ala-L-asp-L + H2O <-> L-Alanine + L-Aspartate  (cytosol)
   Genes: CDE55108.1 or CDE55800.1

20. aminopeptidase, EC 3.4.13.18
   Ala-His + H2O <-> L-Alanine + L-Histidine  (cytosol)
   Genes: CDE55108.1 or CDE55800.1

21. methionyl aminopeptidase
   met-L-ala-L + H2O + H+ <-> L-Alanine + L-Methionine  (cytosol)
   Genes: CDE55108.1 or CDE55800.1

22. aminopeptidase, EC 3.4.13.18
   Gly-Met + H2O <-> Glycine + L-Methionine  (cytosol)
   Genes: CDE55108.1 or CDE55800.1

23. Gly-Leu aminopeptidase, EC 3.4.11.2
   Gly-Leu + H2O <-> Glycine + L-Leucine  (cytosol)
   Genes: CDE55108.1 or CDE55800.1

24. methionyl aminopeptidase
   gly-asn-L + H2O <-> Glycine + L-Asparagine  (cytosol)
   Genes: CDE55108.1 or CDE55800.1

25. Sulfate adenyltransferase
   GTP + Sulfate + H2O + ATP -> GDP + APS + Phosphate + PPi + H+  (cytosol)
   Genes: CDE53322.1 and CDE53323.1

26. Lysophospholipase L1 (2-acylglycerophosphoethanolamine, n-C16:1) (periplasm), EC 3.1.1.5
   1-Acyl-sn-glycero-3-phosphoethanolamine hexadec-9-enoyl + H2O <-> Glycerophosphoethanolamine + hexadecenoate + H+  (cytosol)
   Genes: CDE55006.1 or CDE52789.1

27. Lysophospholipase L2 (2-acylglycerophosphoethanolamine, n-C12:0), EC 3.1.1.5
   2-Acyl-sn-glycero-3-phosphoethanolamine dodecanoyl + H2O <-> H+ + Glycerophosphoethanolamine + ddca  (cytosol)
   Genes: CDE55006.1 or CDE52789.1

28. Lysophospholipase L1 (2-acylglycerophosphoethanolamine, n-C18:1) (periplasm), EC 3.1.1.5
   L-2-Lysophosphatidylethanolamine + H2O <-> H+ + Glycerophosphoethanolamine + octadecenoate  (cytosol)
   Genes: CDE55006.1 or CDE52789.1

29. Lysophospholipase L2 (2-acylglycerophosphoethanolamine, n-C16:0), EC 3.1.1.5
   2-Acyl-sn-glycero-3-phosphoethanolamine (n-C16:0) + H2O <-> Palmitate + H+ + Glycerophosphoethanolamine  (cytosol)
   Genes: CDE55006.1 or CDE52789.1

30. Lysophospholipase L1 (2-acylglycerophosphotidate, n-C16:0) (periplasm), EC 3.1.1.5
   1-hexadecanoyl-sn-glycerol 3-phosphate + H2O <-> 2 H+ + Glycerol-3-phosphate + Palmitate  (cytosol)
   Genes: CDE55006.1 or CDE52789.1

31. isopentadecanoyl-CDPdiacylglycerol:sn-glycerol-3-phosphate 3-phosphatidyltransferase, EC 2.7.8.5
   Glycerol-3-phosphate + CDP-1,2-diisopentadecanoylglycerol <-> Diisopentadecanoylphosphatidylglycerophosphate + CMP  (cytosol)
   Genes: CDE54928.1

32. Lysophospholipase L2 (2-acylglycerophosphotidate, n-C12:0), EC 3.1.1.5
   2-dodecanoyl-sn-glycerol 3-phosphate + H2O <-> ddca + 2 H+ + Glycerol-3-phosphate  (cytosol)
   Genes: CDE55006.1 or CDE52789.1

33. Lysophospholipase L1 (2-acylglycerophosphotidate, n-C12:0) (periplasm), EC 3.1.1.5
   1-dodecanoyl-sn-glycerol 3-phosphate + H2O <-> H+ + Glycerol-3-phosphate + ddca  (cytosol)
   Genes: CDE55006.1 or CDE52789.1

34. Lysophospholipase L2 (2-acylglycerophosphotidate, n-C18:1), EC 3.1.1.5
   2-octadec-11-enoyl-sn-glycerol 3-phosphate + H2O <-> octadecenoate + 2 H+ + Glycerol-3-phosphate  (cytosol)
   Genes: CDE55006.1 or CDE52789.1

35. Lysophospholipase L1 (2-acylglycerophosphotidate, n-C18:1) (periplasm), EC 3.1.1.5
   1-octadec-11-enoyl-sn-glycerol 3-phosphate + H2O <-> 2 H+ + Glycerol-3-phosphate + octadecenoate  (cytosol)
   Genes: CDE55006.1 or CDE52789.1

36. anteisopentadecanoyl-CDPdiacylglycerol:sn-glycerol-3-phosphate 3-phosphatidyltransferase, EC 2.7.8.5
   CDP-1,2-dianteisopentadecanoylglycerol + Glycerol-3-phosphate <-> Dianteisopentadecanoylphosphatidylglycerophosphate + CMP  (cytosol)
   Genes: CDE54928.1

37. Phosphatidylglycerol synthase (n-C16:0), EC 2.7.8.5
   CDP-1,2-dihexadecanoylglycerol + Glycerol-3-phosphate <-> Phosphatidylglycerophosphate dihexadecanoyl + CMP  (cytosol)
   Genes: CDE54928.1

38. Phosphatidylglycerol synthase (n-C18:1), EC 2.7.8.5
   CDP-1,2-dioctadec-11-enoylglycerol + Glycerol-3-phosphate <-> Phosphatidylglycerophosphate dioctadec-11-enoyl + CMP  (cytosol)
   Genes: CDE54928.1

39. Lysophospholipase L2 (2-acylglycerophosphotidate, n-C18:0), EC 3.1.1.5
   2-octadecanoyl-sn-glycerol 3-phosphate + H2O <-> ocdca + 2 H+ + Glycerol-3-phosphate  (cytosol)
   Genes: CDE55006.1 or CDE52789.1

40. Lysophospholipase L1 (2-acylglycerophosphotidate, n-C18:0) (periplasm), EC 3.1.1.5
   1-octadecanoyl-sn-glycerol 3-phosphate + H2O <-> H+ + Glycerol-3-phosphate + ocdca  (cytosol)
   Genes: CDE55006.1 or CDE52789.1

41. isohexadecanoyl-CDPdiacylglycerol:sn-glycerol-3-phosphate 3-phosphatidyltransferase, EC 2.7.8.5
   Glycerol-3-phosphate + CDP-1,2-diisohexadecanoylglycerol <-> Diisohexadecanoylphosphatidylglycerophosphate + CMP  (cytosol)
   Genes: CDE54928.1

42. Lysophospholipase L2 (2-acylglycerophosphotidate, n-C16:1), EC 3.1.1.5
   2-hexadec-9-enoyl-sn-glycerol 3-phosphate + H2O <-> 2 H+ + Glycerol-3-phosphate + hexadecenoate  (cytosol)
   Genes: CDE55006.1 or CDE52789.1

43. glycerol-3-phosphate acyltransferase (C12:0), EC 2.3.1.15
   Glycerol-3-phosphate + Dodecanoyl-ACP -> ACP + 1-dodecanoyl-sn-glycerol 3-phosphate  (cytosol)
   Genes: CDE53711.1

44. acyl-[acyl-carrier-protein] synthetase  (n-C16:1), EC 6.2.1.20
   ATP + ACP + hexadecenoate -> Hexadecenoyl-ACP + PPi + AMP + 2 H+  (cytosol)
   Genes: CDE53711.1

45. laurate-[acyl-carrier-protein] ligase, EC 6.2.1.20
   ATP + ddca + ACP -> PPi + AMP + H+ + Dodecanoyl-ACP  (cytosol)
   Genes: CDE53711.1

46. acyl-[acyl-carrier-protein] synthetase  (n-C14:1), EC 6.2.1.20
   ATP + ACP + tetradecenoate -> PPi + AMP + 2 H+ + Tetradecenoyl-ACP  (cytosol)
   Genes: CDE53711.1

47. glycerol-3-phosphate acyltransferase (C14:1), EC 2.3.1.15
   Tetradecenoyl-ACP + 2 H+ + Glycerol-3-phosphate -> ACP + 1-tetradec-7-enoyl-sn-glycerol 3-phosphate  (cytosol)
   Genes: CDE53711.1

48. Lysophospholipase L1 (2-acylglycerophosphotidate, n-C14:1) (periplasm), EC 3.1.1.5
   1-tetradec-7-enoyl-sn-glycerol 3-phosphate + H2O -> tetradecenoate + 2 H+ + Glycerol-3-phosphate  (cytosol)
   Genes: CDE55006.1 or CDE52789.1

49. Phosphatidylglycerol synthase (n-C18:0), EC 2.7.8.5
   Glycerol-3-phosphate + CDP-1,2-dioctadecanoylglycerol <-> Phosphatidylglycerophosphate dioctadecanoyl + CMP  (cytosol)
   Genes: CDE54928.1

50. phosphatidylglycerol phosphate phosphatase (n-C18:0), EC 3.1.3.27
   H2O + Phosphatidylglycerophosphate dioctadecanoyl -> Phosphate + H+ + Phosphatidylglycerol dioctadecanoyl  (cytosol)

51. stearoyl-cardiolipin synthase
   2 Phosphatidylglycerol dioctadecanoyl -> Glycerol + Stearoylcardiolipin (B. subtilis)  (cytosol)

52. Lysophospholipase L2 (2-acylglycerophosphotidate, n-C16:0), EC 3.1.1.5
   2-hexadecanoyl-sn-glycerol 3-phosphate + H2O <-> 2 H+ + Glycerol-3-phosphate + Palmitate  (cytosol)
   Genes: CDE55006.1 or CDE52789.1

53. Phosphatidylglycerol synthase (n-C14:1), EC 2.7.8.5
   Glycerol-3-phosphate + CDP-1,2-ditetradec-7-enoylglycerol <-> Phosphatidylglycerophosphate ditetradec-7-enoyl + CMP  (cytosol)
   Genes: CDE54928.1

54. Lysophospholipase L2 (2-acylglycerophosphotidate, n-C14:0), EC 3.1.1.5
   2-tetradecanoyl-sn-glycerol 3-phosphate + H2O <-> 2 H+ + Glycerol-3-phosphate + Myristic acid  (cytosol)
   Genes: CDE55006.1 or CDE52789.1

55. anteisoheptadecanoyl-CDPdiacylglycerol:sn-glycerol-3-phosphate 3-phosphatidyltransferase, EC 2.7.8.5
   Glycerol-3-phosphate + CDP-1,2-dianteisoheptadecanoylglycerol <-> Dianteisoheptadecanoylphosphatidylglycerophosphate + CMP  (cytosol)
   Genes: CDE54928.1

56. Phosphatidylglycerol synthase (n-C14:0), EC 2.7.8.5
   CDP-1,2-ditetradecanoylglycerol + Glycerol-3-phosphate <-> Phosphatidylglycerophosphate ditetradecanoyl + CMP  (cytosol)
   Genes: CDE54928.1

57. isoheptadecanoyl-CDPdiacylglycerol:sn-glycerol-3-phosphate 3-phosphatidyltransferase, EC 2.7.8.5
   CDP-1,2-diisoheptadecanoylglycerol + Glycerol-3-phosphate <-> Diisoheptadecanoylphosphatidylglycerophosphate + CMP  (cytosol)
   Genes: CDE54928.1

58. glycerol-3-phosphate acyltransferase (C16:0), EC 2.3.1.15
   Palmitoyl-ACP + 2 H+ + Glycerol-3-phosphate -> ACP + 1-hexadecanoyl-sn-glycerol 3-phosphate  (cytosol)
   Genes: CDE53711.1

59. Lysophospholipase L1 (2-acylglycerophosphotidate, n-C16:1) (periplasm), EC 3.1.1.5
   1-hexadec-9-enoyl-sn-glycerol 3-phosphate + H2O <-> 2 H+ + Glycerol-3-phosphate + hexadecenoate  (cytosol)
   Genes: CDE55006.1 or CDE52789.1

60. isotetradecanoyl-CDPdiacylglycerol:sn-glycerol-3-phosphate 3-phosphatidyltransferase, EC 2.7.8.5
   Glycerol-3-phosphate + CDP-1,2-diisotetradecanoylglycerol <-> Diisotetradecanoylphosphatidylglycerophosphate + CMP  (cytosol)
   Genes: CDE54928.1

61. Lysophospholipase L1 (2-acylglycerophosphotidate, n-C14:0) (periplasm), EC 3.1.1.5
   H2O + 1-tetradecanoyl-sn-glycerol 3-phosphate <-> H+ + Glycerol-3-phosphate + Myristic acid  (cytosol)
   Genes: CDE55006.1 or CDE52789.1

62. Phosphatidylglycerol synthase (n-C12:0), EC 2.7.8.5
   Glycerol-3-phosphate + CDP-1,2-didodecanoylglycerol <-> Phosphatidylglycerophosphate didodecanoyl + CMP  (cytosol)
   Genes: CDE54928.1

63. Phosphatidylglycerol synthase (n-C16:1), EC 2.7.8.5
   Glycerol-3-phosphate + CDP-1,2-dihexadec-9-enoylglycerol <-> Phosphatidylglycerophosphate dihexadec-9-enoyl + CMP  (cytosol)
   Genes: CDE54928.1

64. Lysophospholipase L2 (2-acylglycerophosphoethanolamine, n-C14:0), EC 3.1.1.5
   2-Acyl-sn-glycero-3-phosphoethanolamine tetradecanoyl + H2O <-> Myristic acid + H+ + Glycerophosphoethanolamine  (cytosol)
   Genes: CDE55006.1 or CDE52789.1

65. Lysophospholipase L2 (2-acylglycerophosphoethanolamine, n-C18:1), EC 3.1.1.5
   2-Acyl-sn-glycero-3-phosphoethanolamine octadec-11-enoyl + H2O <-> H+ + Glycerophosphoethanolamine + octadecenoate  (cytosol)
   Genes: CDE55006.1 or CDE52789.1

66. Lysophospholipase L2 (2-acylglycerophosphoethanolamine, n-C18:0), EC 3.1.1.5
   2-Acyl-sn-glycero-3-phosphoethanolamine (n-C18:0) + H2O <-> H+ + Glycerophosphoethanolamine + ocdca  (cytosol)
   Genes: CDE55006.1 or CDE52789.1

67. Lysophospholipase L1 (2-acylglycerophosphoethanolamine, n-C14:0) (periplasm), EC 3.1.1.5
   1-Acyl-sn-glycero-3-phosphoethanolamine tetradecanoyl + H2O <-> H+ + Glycerophosphoethanolamine + Myristic acid  (cytosol)
   Genes: CDE55006.1 or CDE52789.1

68. Lysophospholipase L1 (2-acylglycerophosphoethanolamine, n-C12:0) (periplasm), EC 3.1.1.5
   1-Acyl-sn-glycero-3-phosphoethanolamine dodecanoyl + H2O <-> H+ + Glycerophosphoethanolamine + ddca  (cytosol)
   Genes: CDE55006.1 or CDE52789.1

69. Lysophospholipase L1 (2-acylglycerophosphoethanolamine, n-C16:0) (periplasm), EC 3.1.1.5
   1-Acyl-sn-glycero-3-phosphoethanolamine hexadecanoyl + H2O <-> H+ + Palmitate + Glycerophosphoethanolamine  (cytosol)
   Genes: CDE55006.1 or CDE52789.1

70. Lysophospholipase L1 (2-acylglycerophosphoglycerol, n-C16:0) (periplasm), EC 3.1.1.5
   1-Acyl-sn-glycero-3-phosphoglycerol hexadecanoyl + H2O <-> H+ + Palmitate + Glycerophosphoglycerol  (cytosol)
   Genes: CDE55006.1 or CDE52789.1

71. Lysophospholipase L2 (2-acylglycerophosphoglycerol, n-C16:0), EC 3.1.1.5
   2-Acyl-sn-glycero-3-phosphoglycerol hexadecanoyl + H2O <-> H+ + Palmitate + Glycerophosphoglycerol  (cytosol)
   Genes: CDE55006.1 or CDE52789.1

72. Lysophospholipase L1 (2-acylglycerophosphoglycerol, n-C16:1) (periplasm), EC 3.1.1.5
   1-Acyl-sn-glycero-3-phosphoglycerol hexadec-9-enoyl + H2O <-> Glycerophosphoglycerol + H+ + hexadecenoate  (cytosol)
   Genes: CDE55006.1 or CDE52789.1

73. Lysophospholipase L2 (2-acylglycerophosphoglycerol, n-C12:0), EC 3.1.1.5
   2-Acyl-sn-glycero-3-phosphoglycerol dodecanoyl + H2O <-> H+ + ddca + Glycerophosphoglycerol  (cytosol)
   Genes: CDE55006.1 or CDE52789.1

74. Lysophospholipase L1 (2-acylglycerophosphoglycerol, n-C12:0) (periplasm), EC 3.1.1.5
   1-Acyl-sn-glycero-3-phosphoglycerol dodecanoyl + H2O <-> H+ + ddca + Glycerophosphoglycerol  (cytosol)
   Genes: CDE55006.1 or CDE52789.1

75. Lysophospholipase L1 (2-acylglycerophosphoglycerol, n-C18:0) (periplasm), EC 3.1.1.5
   1-Acyl-sn-glycero-3-phosphoglycerol octadecanoyl + H2O <-> H+ + ocdca + Glycerophosphoglycerol  (cytosol)
   Genes: CDE55006.1 or CDE52789.1

76. Lysophospholipase L2 (2-acylglycerophosphoglycerol, n-C18:0), EC 3.1.1.5
   2-Acyl-sn-glycero-3-phosphoglycerol octadecanoyl + H2O <-> H+ + ocdca + Glycerophosphoglycerol  (cytosol)
   Genes: CDE55006.1 or CDE52789.1

77. Lysophospholipase L1 (2-acylglycerophosphoglycerol, n-C14:1) (periplasm), EC 3.1.1.5
   1-Acyl-sn-glycero-3-phosphoglycerol tetradec-7-enoyl + H2O <-> H+ + Glycerophosphoglycerol + tetradecenoate  (cytosol)
   Genes: CDE55006.1 or CDE52789.1

78. Lysophospholipase L2 (2-acylglycerophosphoglycerol, n-C14:0), EC 3.1.1.5
   2-Acyl-sn-glycero-3-phosphoglycerol tetradecanoyl + H2O <-> H+ + Glycerophosphoglycerol + Myristic acid  (cytosol)
   Genes: CDE55006.1 or CDE52789.1

79. Lysophospholipase L2 (2-acylglycerophosphoglycerol, n-C18:1), EC 3.1.1.5
   2-Acyl-sn-glycero-3-phosphoglycerol octadec-11-enoyl + H2O <-> H+ + Glycerophosphoglycerol + octadecenoate  (cytosol)
   Genes: CDE55006.1 or CDE52789.1

80. Lysophospholipase L1 (2-acylglycerophosphoglycerol, n-C14:0) (periplasm), EC 3.1.1.5
   1-Acyl-sn-glycero-3-phosphoglycerol tetradecanoyl + H2O <-> H+ + Glycerophosphoglycerol + Myristic acid  (cytosol)
   Genes: CDE55006.1 or CDE52789.1

81. Lysophospholipase L1 (2-acylglycerophosphoglycerol, n-C18:1) (periplasm), EC 3.1.1.5
   1-Acyl-sn-glycero-3-phosphoglycerol octadec-11-enoyl + H2O <-> H+ + Glycerophosphoglycerol + octadecenoate  (cytosol)
   Genes: CDE55006.1 or CDE52789.1

82. Lysophospholipase L2 (2-acylglycerophosphoglycerol, n-C16:1), EC 3.1.1.5
   2-Acyl-sn-glycero-3-phosphoglycerol hexadec-9-enoyl + H2O <-> H+ + Glycerophosphoglycerol + hexadecenoate  (cytosol)
   Genes: CDE55006.1 or CDE52789.1

83. fatty-acid--CoA ligase (hexadecenoate), peroxisomal
   ATP + CoA + hexadecenoate -> Hexadecenoyl-CoA + PPi + AMP  (cytosol)
   Genes: CDE53305.1 or CDE52713.1 or CDE55360.1 or CDE53871.1

84. Lysophospholipase L2 (2-acylglycerophosphoethanolamine, n-C16:1), EC 3.1.1.5
   2-Acyl-sn-glycero-3-phosphoethanolamine hexadec-9-enoyl + H2O <-> H+ + Glycerophosphoethanolamine + hexadecenoate  (cytosol)
   Genes: CDE55006.1 or CDE52789.1

85. Lysophospholipase L1 (2-acylglycerophosphoethanolamine, n-C14:1) (periplasm), EC 3.1.1.5
   1-Acyl-sn-glycero-3-phosphoethanolamine tetradec-7-enoyl + H2O <-> H+ + Glycerophosphoethanolamine + tetradecenoate  (cytosol)
   Genes: CDE55006.1 or CDE52789.1

86. fatty-acid--CoA ligase (octadecenoate)
   ATP + CoA + octadecenoate -> Octadecenoyl-CoA + PPi + AMP  (cytosol)
   Genes: CDE53305.1 or CDE52713.1 or CDE55360.1 or CDE53871.1

87. 1-tetradecanoyl-sn-glycerol 3-phosphate O-acyltransferase (n-C14:0), EC 2.3.1.51
   Myristoyl-ACP + 1-tetradecanoyl-sn-glycerol 3-phosphate + H+ -> ACP + 1,2-ditetradecanoyl-sn-glycerol 3-phosphate  (cytosol)
   Genes: CDE55762.1

88. CDP-diacylglycerol synthetase (n-C14:0), EC 2.7.7.41
   CTP + 1,2-ditetradecanoyl-sn-glycerol 3-phosphate -> PPi + H+ + CDP-1,2-ditetradecanoylglycerol  (cytosol)
   Genes: CDE53701.1

89. 12-methyl-3-hydroxy-tetra-decanoyl-ACP hydro-lyase, EC 4.2.1.0
   12-methyl-3-hydroxy-tetra-decanoyl-ACP <-> 12-methyl-trans-tetra-dec-2-enoyl-ACP + H2O  (cytosol)
   Genes: CDE53707.1

90. Lactose galactohydrolase, EC 3.2.1.108, 3.2.1.23
   LACT + H2O <-> Galactose + D-Glucose  (cytosol)
   Genes: CDE56157.1 or CDE55872.1 or CDE53937.1

91. Amylomaltase (maltohexaose), EC 2.4.1.25
   Maltose + Maltohexaose <-> Maltoheptaose + D-Glucose  (cytosol)
   Genes: CDE55053.1

92. diacylglycerol kinase (n-C14:1), EC 2.7.1.107
   1,2-Diacyl-sn-glycerol ditetradec-7-enoyl + ATP -> 1,2-ditetradec-7-enoyl-sn-glycerol 3-phosphate + ADP  (cytosol)
   Genes: CDE53120.1

93. CDP-diacylglycerol synthetase (n-C14:1), EC 2.7.7.41
   CTP + 1,2-ditetradec-7-enoyl-sn-glycerol 3-phosphate -> CDP-1,2-ditetradec-7-enoylglycerol + PPi + H+  (cytosol)
   Genes: CDE53701.1